Lysine Degradation (SMP0381683)

Organism: Kingella oralis ATCC 51147
Category: Metabolite Pathway / Metabolic
Propagated by homology from SMP0000795

Summary
Lysine is an essential amino acid used in protein synthesis. Lysine can be transported into the cell by probable cadaverine (also known as lysine antiporter). Once inside the cell, lysine is decarboxylated by lysine decarboxylase to cadaverine. Cadaverine can then exit the cell via the same type of transporter as lysine (probable cadaverine). Alternatively, lysine can be produced during lysine biosynthesis (from aspartic acid) inside the cell and used in the same pathway.